One subsystem of Lactobacillus coleohominis 101-4-CHN (Tjmoutinho/Lactobacillus), a genome-scale metabolic model of Limosilactobacillus coleohominis: 3 reactions and 4 genes.
The model file names no subsystems; reactions are grouped by the subsystem or pathway that their identifiers have in BiGG, VMH, KEGG or MetaCyc, so a group may be only a fragment of its pathway.

- H2O + LacCer ⇌ Galactose + Glucocerebroside in the cytosol. beta-D-Galactosyl-1,4-beta-D-glucosylceramide galactohydrolase (EC 3.2.1.23), encoded by 575594_._3_._peg_._698.
- H2O + LacCer ⇌ beta D-Galactose + Glucocerebroside in the cytosol. beta-D-Galactosyl-1,4-beta-D-glucosylceramide galactohydrolase (EC 3.2.1.23), encoded by 575594_._3_._peg_._698.
- Neu5Ac + Cerebroside ⇌ H2O + GM4 in the cytosol. Acylneuraminyl hydrolase (EC 3.2.1.18), encoded by 575594_._3_._peg_._1245 or 575594_._3_._peg_._1246 or 575594_._3_._peg_._1247.

Subsystem: Sphingolipid metabolism